One subsystem of MegaModel for ASV00001 from 2 GCFs (ModelSEED/ProjectNotebooks), a genome-scale metabolic model of an organism or community that the file does not name: 3 reactions and 6 genes.
The model file names no subsystems; reactions are grouped by the subsystem or pathway that their identifiers have in BiGG, VMH, KEGG or MetaCyc, so a group may be only a fragment of its pathway.

- acyl carrier protein + Acetyl-CoA <=> Acetyl-ACP + Coenzyme A in the cytosol. Acetyl Coenzyme A Acp Transacylase (EC 2.3.1.38), encoded by A4V09_RS03570 and (A4V09_RS11725 or A4V09_RS11380 or A4V09_RS11530 or A4V09_RS11410).
- Acetyl-ACP + proton + Malonyl-[acyl-carrier protein] => acyl carrier protein + Acetoacetyl-ACP + Carbon dioxide in the cytosol. beta-ketoacyl-ACP synthase (EC 2.3.1.41), encoded by (A4V09_RS11410 or A4V09_RS11530 or A4V09_RS11725 or A4V09_RS11380) and A4V09_RS03570.
- acyl carrier protein + Malonyl-CoA <=> Coenzyme A + Malonyl-[acyl-carrier protein] in the cytosol. Malonyl Coenzyme A-Acp Transacylase (EC 2.3.1.85), encoded by A4V09_RS03560.

Genes: A4V09_RS03570, A4V09_RS11725, A4V09_RS11380, A4V09_RS11530, A4V09_RS11410, A4V09_RS03560

Subsystem: Membrane Lipid Metabolism